One subsystem of Path2Models BMID000000142497, a genome-scale metabolic model of Candidatus Portiera aleyrodidarum BT-QVLC: 1 reaction and 1 gene.
The model assigns no subsystems; reactions are grouped by the KEGG pathway of their KEGG reaction, so a group may be only a fragment of its pathway. Arrows are two-way because the pipeline did not curate directions.

- H(+) + beta-D-glucose 6-phosphate(2-) + ADP <=> ATP + D-glucopyranose in the intracellular. ATP:D-glucose 6-phosphotransferase (EC 2.7.1.1, 2.7.1.2), encoded by PAQ_208. KEGG R00299.

Subsystem: Butirosin and neomycin biosynthesis